A KEGG organism pathway
Organism: Actinobacillus pleuropneumoniae AP76 (serotype 7) (Prokaryotes > Bacteria > other Gammaproteobacteria > Actinobacillus)
The steps and any description are KEGG's general ones. This genome's genes are matched to them by orthology.

Interactions and regulation (reference wiring, genes placed by orthology)
Maltose activates malE.
D-Ribose activates rbsB.
D-Galactose activates mglB1/mglB2.
Dipeptide activates dppA1/dppA2/hbpA.

Genes
malE (APP7_1287): maltose/maltodextrin transport system substrate-binding protein [K10108]
rbsB (APP7_1732): ribose transport system substrate-binding protein [K10439]
mglB1 (APP7_0527): methyl-galactoside transport system substrate-binding protein [K10540]
mglB2 (APP7_1513): methyl-galactoside transport system substrate-binding protein [K10540]
dppA1 (APP7_0063): dipeptide transport system substrate-binding protein [K12368]
dppA2 (APP7_0064): dipeptide transport system substrate-binding protein [K12368]
hbpA (APP7_0913): dipeptide transport system substrate-binding protein [K12368]
hbpA (APP7_2097): dipeptide transport system substrate-binding protein [K12368]

Name of this pathway: Bacterial chemotaxis - Actinobacillus pleuropneumoniae AP76 (serotype 7)
KEGG pathway apa02030
Class: Cellular Processes > Cell motility
